EMBL GEMs Helicobacter pullorum MIT 98 5489: Histidine metabolism
Organism: Helicobacter pullorum MIT 98 5489
9 reactions and 9 genes.
The model file names no subsystems; reactions are grouped by the subsystem or pathway that their identifiers have in BiGG, VMH, KEGG or MetaCyc, so a group may be only a fragment of its pathway.

- H2O + L-Histidinol phosphate → L-Histidinol + Phosphate in the cytosol. Histidinol-phosphatase (EC 3.1.3.15), encoded by WP_005021208.1 or WP_040499720.1.
- H2O + L-Histidinol + 2 NAD+ → 3 H+ + L-Histidine + 2 NADH in the cytosol. Histidinol dehydrogenase (EC 1.1.1.23), encoded by WP_005021230.1.
- ATP + Alpha-D-Ribose 5-phosphate ⇌ AMP + H+ + 5-Phospho-alpha-D-ribose 1-diphosphate in the cytosol. Phosphoribosylpyrophosphate synthetase (EC 2.7.6.1), encoded by EL247_RS05680.
- ATP + 5-Phospho-alpha-D-ribose 1-diphosphate → Diphosphate + 1-(5-Phosphoribosyl)-ATP in the cytosol. ATP phosphoribosyltransferase (EC 2.4.2.17), encoded by hisG.
- H2O + 1-(5-Phosphoribosyl)-ATP → H+ + Diphosphate + 1-(5-Phosphoribosyl)-AMP in the cytosol. Phosphoribosyl-ATP pyrophosphatase (EC 3.6.1.31), encoded by WP_005023355.1.
- H2O + 1-(5-Phosphoribosyl)-AMP → 1-(5-Phosphoribosyl)-5-[(5-phosphoribosylamino)methylideneamino]imidazole-4-carboxamide in the cytosol. Phosphoribosyl-AMP cyclohydrolase (EC 3.5.4.19), encoded by WP_005023355.1.
- 1-(5-Phosphoribosyl)-5-[(5-phosphoribosylamino)methylideneamino]imidazole-4-carboxamide ⇌ 5-[(5-phospho-1-deoxyribulos-1-ylamino)methylideneamino]-1-(5-phosphoribosyl)imidazole-4-carboxamide in the cytosol. 1-(5-phosphoribosyl)-5-[(5-phosphoribosylamino)methylideneamino)imidazole-4-carboxamide isomerase (EC 5.3.1.16), no gene assigned.
- L-Glutamine + 5-[(5-phospho-1-deoxyribulos-1-ylamino)methylideneamino]-1-(5-phosphoribosyl)imidazole-4-carboxamide → 5-Amino-1-(5-Phospho-D-ribosyl)imidazole-4-carboxamide + D-erythro-1-(Imidazol-4-yl)glycerol 3-phosphate + L-Glutamate + H+ in the cytosol. Imidazole-glycerol-3-phosphate synthase (EC 4.1.3.-), encoded by hisF or (WP_005021562.1 and hisF).
- D-erythro-1-(Imidazol-4-yl)glycerol 3-phosphate → H2O + 3-(Imidazol-4-yl)-2-oxopropyl phosphate in the cytosol. Imidazoleglycerol-phosphate dehydratase (EC 4.2.1.19), encoded by WP_005021938.1.

Genes: hisG, WP_005021230.1, WP_005021208.1, WP_040499720.1, hisF, WP_005021562.1, WP_005021938.1, WP_005023355.1, EL247_RS05680